ethanol degradation II in an organism or community that the file does not name
Subsystem of 376_genome (pavan-kumar-s/community_modelling), a genome-scale metabolic model of an organism or community that the file does not name. It holds 44 reactions and 4 genes.

reaction | equation | compartment | EC | gene rule | PMID
2,5-dioxopentanoate:NADP+ 5-oxidoreductase | H2O + NADP + 2,5-Dioxopentanoate ⇌ 2 H+ + 2-Oxoglutarate + NADPH | cytosol | 1.2.1.3, 1.1.1.70 | - | -
Ethanol:NAD+ oxidoreductase | NAD + Ethanol ⇌ H+ + NADH + Acetaldehyde | cytosol | 1.1.1.1 | NODE_1_1353937_1355085 | -
Acetaldehyde:NAD+ oxidoreductase | H2O + NAD + Acetaldehyde → 2 H+ + NADH + Acetate | cytosol | 1.2.1.3, 1.1.1.70 | - | -
Acetate:CoA ligase (AMP-forming) | ATP + CoA + Acetate → H+ + AMP + PPi + Acetyl-CoA | cytosol | 6.2.1.1 | NODE_1_1342988_1341354 | -
ATP:acetate adenylyltransferase | ATP + Acetate → PPi + Acetyl adenylate | cytosol | 6.2.1.1 | NODE_1_1342988_1341354 | -
acetyl adenylate:CoA acetyltransferase | CoA + Acetyl adenylate → H+ + AMP + Acetyl-CoA | cytosol | 6.2.1.1 | NODE_1_1342988_1341354 | -
3-aminopropanal:NAD+ oxidoreductase | 2 H+ + NADH + beta-Alanine ⇌ H2O + NAD + 3-Aminopropanal | cytosol | 1.2.1.3, 1.1.1.70 | - | -
Glycerol:NAD+ oxidoreductase | NAD + Glycerol ⇌ H+ + NADH + D-Glyceraldehyde | cytosol | 1.1.1.1 | NODE_1_1353937_1355085 or NODE_2_241252_242076 or NODE_6_270211_269405 | -
D-Glyceraldehyde:NAD+ oxidoreductase | H2O + NAD + D-Glyceraldehyde → 2 H+ + NADH + Glycerate | cytosol | 1.2.1.3, 1.1.1.70 | - | -
4-Aminobutyraldehyde:NAD+ oxidoreductase | H2O + NADP + 4-Aminobutanal → 2 H+ + NADPH + GABA | cytosol | 1.2.1.3, 1.1.1.70 | - | -
Retinol:NAD+ oxidoreductase | NAD + Retinol ⇌ H+ + NADH + Retinal | cytosol | 1.1.1.1 | NODE_1_1353937_1355085 | -
Propane-1,3-diol:NAD+ 1-oxidoreductase | H+ + NADH + Propanal ⇌ NAD + Optal | cytosol | 1.1.1.1 | NODE_1_1353937_1355085 | -
4-aminobutanal:NAD+ 1-oxidoreductase | H2O + NAD + 4-Aminobutanal → 2 H+ + NADH + GABA | cytosol | 1.2.1.3, 1.1.1.70 | - | -
Phenylethylalcohol:NAD+ oxidoreductase | NAD + 2-phenylethanol ⇌ H+ + NADH + alpha-Tolualdehyde | cytosol | 1.1.1.1 | NODE_1_1353937_1355085 | -
Indole-3-acetaldehyde:NAD+ oxidoreductase | H2O + NAD + Indoleacetaldehyde ⇌ 2 H+ + NADH + Indoleacetate | cytosol | 1.2.1.3, 1.1.1.70 | - | -
2-Propyn-1-al:NAD+ oxidoreductase | H2O + NAD + 2-Propyn-1-al ⇌ 2 H+ + NADH + Propynoate | cytosol | 1.2.1.3, 1.1.1.70 | - | -
D-Glucuronolactone:NAD+ oxidoreductase | 2 H2O + NAD + Glucurone → 3 H+ + NADH + D-Glucarate | cytosol | 1.2.1.3, 1.1.1.70 | - | -
4-Trimethylammoniobutanal:NAD+ 1-oxidoreductase | H2O + NAD + 4-Trimethylammoniobutanal ⇌ 2 H+ + NADH + gamma-butyrobetaine | cytosol | 1.2.1.3, 1.1.1.70 | - | -
3,4-Dihydroxyphenylacetaldehyde:NAD+ oxidoreductase | H2O + NAD + Protocatechuatealdehyde ⇌ 2 H+ + NADH + Homoprotocatechuate | cytosol | 1.2.1.3, 1.1.1.70 | - | -
(S)-Methylmalonate semialdehyde:NAD+ oxidoreductase | H2O + NAD + 3-Oxo-2-methylpropanoate ⇌ 2 H+ + NADH + Methylmalonate | cytosol | 1.2.1.3, 1.1.1.70 | - | -
Imidazole acetaldehyde:NAD+ oxidoreductase | H2O + NAD + Imidazole acetaldehyde ⇌ 2 H+ + NADH + 4-Imidazoleacetate | cytosol | 1.2.1.3, 1.1.1.70 | - | -
4-Hydroxyphenylethanol:NAD+ oxidoreductase | NAD + Tyrosol ⇌ H+ + NADH + 4-Hydroxyphenylacetaldehyde | cytosol | 1.1.1.1 | NODE_1_1353937_1355085 | -
rxn03282 | NAD + 5beta-Cholestane-3alpha,7alpha,26-triol ⇌ H+ + NADH + 3alpha,7alpha-Dihydroxy-5beta-cholestan-26-al | cytosol | 1.1.1.1 | NODE_1_1353937_1355085 | -
3alpha,7alpha-Dihydroxy-5beta-cholestan-26-al:NAD+ oxidoreductase | H2O + NAD + 3alpha,7alpha-Dihydroxy-5beta-cholestan-26-al ⇌ 2 H+ + NADH + 3alpha,7alpha-Dihydroxy-5beta-cholestanate | cytosol | 1.2.1.3, 1.1.1.70 | - | -
3,4-Dihydroxyphenylethyleneglycol:NAD+ oxidoreductase | NAD + 3,4-Dihydroxyphenylethyleneglycol ⇌ H+ + NADH + 3,4-Dihydroxymandelaldehyde | cytosol | 1.1.1.1 | NODE_1_1353937_1355085 | -
3,4-Dihydroxymandelaldehyde:NAD+ oxidoreductase | H2O + NAD + 3,4-Dihydroxymandelaldehyde ⇌ 2 H+ + NADH + Dihydroxymandelic acid | cytosol | 1.2.1.3, 1.1.1.70 | - | -
3-Methoxy-4-hydroxyphenylglycolaldehyde:NAD+ oxidoreductase | H2O + NAD + 3-Methoxy-4-hydroxyphenylglycolaldehyde ⇌ 2 H+ + NADH + Vanillylmandelic acid | cytosol | 1.2.1.3, 1.1.1.70 | - | -
5-Hydroxyindoleacetaldehyde:NAD+ oxidoreductase | H2O + NAD + 5-Hydroxyindoleacetaldehyde ⇌ 2 H+ + NADH + 5-Hydroxyindoleacetate | cytosol | 1.2.1.3, 1.1.1.70 | - | -
N4-Acetylaminobutanal:NAD+ oxidoreductase | H2O + NAD + N4-Acetylaminobutanal ⇌ 2 H+ + NADH + 4-Acetamidobutanoate | cytosol | 1.2.1.3, 1.1.1.70 | - | -
Chloroacetaldehyde:NAD+ oxidoreductase | H2O + NAD + 2-Chloroethanal ⇌ 2 H+ + NADH + Chloroacetic acid | cytosol | 1.2.1.3, 1.1.1.70 | - | -
3-Methylbutanol:NAD(P) oxidoreductase | NAD + Isoamyl alcohol ⇌ H+ + NADH + 3-Methylbutanal | cytosol | 1.1.1.1 | NODE_1_1353937_1355085 | -
Aldehyde:NAD+ oxidoreductase | H2O + NAD + Perillaldehyde ⇌ 2 H+ + NADH + Perillic acid | cytosol | 1.2.1.3, 1.1.1.70 | - | -
1-hydroxymethylnaphthalene:NAD+ oxidoreductase | NAD + 1-Naphthalenemethanol ⇌ H+ + NADH + 1-Naphthaldehyde | cytosol | 1.1.1.1 | NODE_1_1353937_1355085 | -
(2-naphthyl)methanol:NAD+ oxidoreductase | NAD + (2-Naphthyl)methanol ⇌ H+ + NADH + 2-Naphthaldehyde | cytosol | 1.1.1.1 | NODE_1_1353937_1355085 | -
Trichloroethanol:NAD+ oxidoreductase | H+ + NADH + Chloral hydrate → H2O + NAD + Trichloroethanol | cytosol | 1.1.1.1 | NODE_1_1353937_1355085 | -
1-octanal dehydrogenase (NAD+) | H2O + NAD + octanal ⇌ 2 H+ + NADH + octanoate | cytosol | 1.2.1.3, 1.1.1.70 | - | -
fatty aldehyde dehydrogenase | H2O + NAD + 1-Octanal ⇌ 2 H+ + NADH + octanoate | cytosol | 1.2.1.3, 1.1.1.70 | - | -
alcophosphamide:NAD+ oxidoreductase | H+ + NADH + Aldophosphamide ⇌ NAD + Alcophosphamide | cytosol | 1.1.1.1 | NODE_1_1353937_1355085 | -
2-phenyl-1,3-propanediol monocarbamate:NAD+ oxidoreductase | NAD + 2-Phenyl-1,3-propanediol monocarbamate ⇌ H+ + NADH + 3-Carbamoyl-2-phenylpropionaldehyde | cytosol | 1.1.1.1 | NODE_1_1353937_1355085 | -
4-hydroxy-5-phenyltetrahydro-1,3-oxazin-2-one:NAD+ oxidoreductase | NAD + 4-Hydroxy-5-phenyltetrahydro-1,3-oxazin-2-one ⇌ H+ + NADH + 5-Phenyl-1,3-oxazinane-2,4-dione | cytosol | 1.1.1.1 | NODE_1_1353937_1355085 | -
trans-3-Chloro-2-propene-1-ol:NAD+ oxidoreductase | NAD + trans-3-Chloro-2-propene-1-ol ⇌ H+ + NADH + 3-Chloroallyl aldehyde | cytosol | 1.1.1.1 | NODE_1_1353937_1355085 | -
cis-3-Chloro-2-propene-1-ol:NAD+ oxidoreductase | NAD + cis-3-Chloro-2-propene-1-ol ⇌ H+ + NADH + cis-3-Chloroallyl aldehyde | cytosol | 1.1.1.1 | NODE_1_1353937_1355085 | -
3-Butyn-1-al:NAD+ oxidoreductase | H2O + NAD + 3-Butyn-1-al ⇌ 2 H+ + NADH + 3-Butynoate | cytosol | 1.2.1.3, 1.1.1.70 | - | -
ALDEHYDE DEHYDROGENASE | H2O + NAD + 2-Oxopropanal → Pyruvate + 2 H+ + NADH | cytosol | 1.2.1.3, 1.1.1.70 | - | -